One subsystem of AGORA2 Salmonella enterica subsp enterica serovar Paratyphi A str AKU 12601, a genome-scale metabolic model of Salmonella enterica subsp enterica serovar Paratyphi A str AKU 12601, version 2.01: 21 reactions and 14 genes.

reaction | equation | compartment | EC | gene rule | PMID
Amylomaltase (maltotriose) | Maltose + maltotriose => D-glucose + Maltotetraose | cytosol | 2.4.1.25 | SSPA_RS17100 | -
beta-glucosidase (methyl-alpha-D-glucoside) | H2O + alpha-Methyl-D-glucoside <=> D-glucose + methanol | cytosol | 3.2.1.21 | SSPA_RS18350 | -
beta-glucosidase | H2O + beta-Methylglucoside <=> D-glucose + methanol | cytosol | 3.2.1.21 | SSPA_RS18350 | -
Amylomaltase (maltotetraose) | Maltose + Maltotetraose => D-glucose + maltopentaose | cytosol | 2.4.1.25 | SSPA_RS17100 | -
Amylomaltase (maltopentaose) | Maltose + maltopentaose => D-glucose + Maltohexaose | cytosol | 2.4.1.25 | SSPA_RS17100 | -
Amylomaltase (maltohexaose) | Maltose + Maltohexaose => D-glucose + maltoheptaose | cytosol | 2.4.1.25 | SSPA_RS17100 | -
Maltodextrin phosphorylase (maltoheptaose) | maltoheptaose + phosphate <=> D-Glucose 1-phosphate + Maltohexaose | cytosol | 2.4.1.1 | SSPA_RS17105 | -
Glucose-1-phosphate cytidylyltransferase (EC 2.7.7.33) | CTP + D-Glucose 1-phosphate + H+ <=> CDPglucose + Diphosphate | cytosol | 2.7.7.33 | SSPA_RS03860 | -
Maltodextrin phosphorylase (maltopentaose) | maltopentaose + phosphate <=> D-Glucose 1-phosphate + Maltotetraose | cytosol | 2.4.1.1 | SSPA_RS17105 | -
Maltodextrin phosphorylase (maltohexaose) | Maltohexaose + phosphate <=> D-Glucose 1-phosphate + maltopentaose | cytosol | 2.4.1.1 | SSPA_RS17105 | -
1,4-beta-D-Glucan glucohydrolase | cellobiose + H2O => 2 D-glucose | cytosol | 3.2.1.21 | SSPA_RS18350 | -
glycogen synthase (ADPGlc) | ADP alpha-D-glucoside(2-) => ADP + Glycogen + H+ | cytosol | 2.4.1.21 | SSPA_RS17140 | -
glycogen phosphorylase | Glycogen + phosphate => D-Glucose 1-phosphate | cytosol | - | SSPA_RS17105 or SSPA_RS17135 | -
Alpha-Glucosidase | H2O + Maltose => 2 D-glucose | cytosol | 3.2.1.20 | SSPA_RS11650 | -
maltose-6-phosphate hydrolase | H2O + Maltose 6-phosphate => D-Glucose 6-phosphate + D-glucose | cytosol | 3.2.1.122 | - | -
alpha,alpha-trehalose-phosphate synthase (UDP-forming) | D-Glucose 6-phosphate + UDPglucose => H+ + alpha,alpha-Trehalose 6-phosphate + UDP | cytosol | 2.4.1.15 | SSPA_RS04670 | -
trehalose-6-phosphate hydrolase | H2O + alpha,alpha-Trehalose 6-phosphate => D-Glucose 6-phosphate + D-glucose | cytosol | 3.2.1.93 | SSPA_RS21525 | -
trehalose-phosphatase | H2O + alpha,alpha-Trehalose 6-phosphate => phosphate + Trehalose | cytosol | 3.1.3.12 | SSPA_RS04665 | -
Alpha, Alpha-Trehalase | H2O + Trehalose => 2 D-glucose | cytosol | 3.2.1.28 | SSPA_RS05380 or SSPA_RS17500 | -
maltose O-acetyltransferase | Acetyl-CoA + Maltose <=> Acetyl-maltose + CoA | cytosol | 2.3.1.79 | SSPA_RS11300 | -
UDPglucose Pyrophosphohydrolase | H2O + UDPglucose => D-Glucose 1-phosphate + 2 H+ + UMP | cytosol | 3.6.1.45, 3.6.1.8, 3.6.1.9 | SSPA_RS11190 | -

Genes: SSPA_RS17100, SSPA_RS18350, SSPA_RS03860, SSPA_RS17105, SSPA_RS17135, SSPA_RS17140, SSPA_RS11650, SSPA_RS11300, SSPA_RS21525, SSPA_RS04665, SSPA_RS04670, SSPA_RS05380, SSPA_RS17500, SSPA_RS11190

Subsystem: Starch and sucrose metabolism